AGORA2 Streptococcus pneumoniae AP200: genome-scale metabolic model of Streptococcus pneumoniae AP200 (version 2.01)
AGORA2 reconstructs the metabolism of human-associated microbes: drafts from KBase/ModelSEED refined with the DEMETER pipeline (Heinken et al. 2023, PMID 36658342).

The model has 1100 reactions, 937 metabolites and 636 genes. Metabolites by compartment: cytosol 792, extracellular space 145.

Subsystems (reactions, genes):
- Exchange/demand reaction: 158, 109
- Transport, extracellular: 145, 121
- Glycerophospholipid metabolism: 123, 16
- Fatty acid synthesis: 92, 3
- Nucleotide interconversion: 53, 24
- Cell wall biosynthesis: 45, 17
- Glycolysis/gluconeogenesis: 30, 29
- Folate metabolism: 23, 17
- Valine, leucine, and isoleucine metabolism: 22, 12
- Pyrimidine synthesis: 22, 15
- Ubiquinone and other terpenoid-quinone biosynthesis: 21, 0
- Starch and sucrose metabolism: 20, 8
- Methionine and cysteine metabolism: 18, 20
- Peptide metabolism: 18, 2
- Pentose phosphate pathway: 17, 16
- Arginine and proline metabolism: 15, 10
- Pyruvate metabolism: 15, 18
- Aminosugar metabolism: 13, 19
- Glycine, serine, alanine, and threonine metabolism: 12, 10
- Vitamin B12 metabolism: 11, 1
- Purine synthesis: 11, 9
- Vitamin B2 metabolism: 11, 9
- Phenylalanine metabolism: 11, 12
- NAD metabolism: 11, 9
- Galactose metabolism: 10, 15
- CoA synthesis: 9, 9
- Alanine and aspartate metabolism: 9, 14
- Terpenoid backbone biosynthesis: 9, 1
- Thiamine metabolism: 9, 12
- Lysine metabolism: 8, 8
- Tryptophan metabolism: 8, 10
- Plant polysaccharide degradation: 8, 1
- Purine catabolism: 7, 6
- Heme synthesis: 7, 2
- Pyrimidine catabolism: 7, 7
- Fructose and mannose metabolism: 7, 7
- Pentose and glucuronate interconversions: 6, 4
- Glutamate metabolism: 6, 5
- Glutathione metabolism: 5, 3
- Drug metabolism: 5, 3
- Squalene and cholesterol synthesis: 5, 5
- Vitamin B6 metabolism: 4, 5
- Nucleotide salvage pathway: 4, 4
- Reactions with no subsystem: 4, 5
- Tetrahydrobiopterin metabolism: 3, 2
- Cholesterol metabolism: 3, 2
- Urea cycle: 3, 2
- Hyaluronan metabolism: 3, 0
- Inositol phosphate metabolism: 3, 1
- Propanoate metabolism: 3, 4
- Glyoxylate and dicarboxylate metabolism: 3, 2
- Tyrosine metabolism: 3, 4
- Butanoate metabolism: 2, 5
- Fatty acid oxidation: 2, 3
- Citric acid cycle: 2, 0
- tRNA Charging: 2, 1
- ROS detoxification: 2, 2
- Benzoate degradation: 1, 1
- Ascorbate and aldarate metabolism: 1, 1
- Biotin metabolism: 1, 3
- Lipopolysaccharide biosynthesis: 1, 1
- Miscellaneous: 1, 1
- Biosynthesis of siderophore group nonribosomal peptides: 1, 1
- Oxidative phosphorylation: 1, 1
- Lipoate metabolism: 1, 1
- Others: 1, 2
- Sulfur metabolism: 1, 2
- Methane metabolism: 1, 0
- Unassigned: 1, 3